One subsystem of Path2Models BMID000000142315, a genome-scale metabolic model of Geobacter sulfurreducens (strain DL-1 / KN400): 1 reaction and 1 gene.
The model assigns no subsystems; reactions are grouped by the KEGG pathway of their KEGG reaction, so a group may be only a fragment of its pathway. Arrows are two-way because the pipeline did not curate directions.

- H(+) + beta-D-glucose 6-phosphate(2-) + ADP <=> ATP + D-glucopyranose in the intracellular. ATP:D-glucose 6-phosphotransferase (EC 2.7.1.1, 2.7.1.2), encoded by KN400_1726.

Subsystem: Butirosin and neomycin biosynthesis